One subsystem of AGORA2 Streptococcus nov ERR2221358, a genome-scale metabolic model of Streptococcus nov ERR2221358, version 2.01: 77 reactions and 3 genes.

1. 3-oxoacyl-[acyl-carrier-protein] synthase (n-C10:0), EC 2.3.1.41
   proton + Malonyl-[acyl-carrier protein] + Octanoyl-ACP (n-C8:0ACP) -> 3-Oxodecanoyl-[acyl-carrier protein] + acyl carrier protein + Carbon dioxide  (cytosol)
   Genes: ERR2221358.contigs.RAST.CDS.391 and ERR2221358.contigs.RAST.CDS.396

2. 3-oxoacyl-[acyl-carrier-protein] reductase (n-C10:0), EC 1.1.1.100
   3-Oxodecanoyl-[acyl-carrier protein] + proton + Nicotinamide adenine dinucleotide phosphate - reduced <-> (R)-3-Hydroxydecanoyl-[acyl-carrier protein] + Nicotinamide adenine dinucleotide phosphate  (cytosol)
   Genes: ERR2221358.contigs.RAST.CDS.395

3. 10-methyl-undecanoyl-ACPmalonyl-[acyl-carrier-protein] C-acyltransferase (decarboxylating), EC 2.3.1.41
   10-methyl-undecanoyl-ACP + proton + Malonyl-[acyl-carrier protein] -> 12-methyl-3-oxo-tridecanoyl-ACP + acyl carrier protein + Carbon dioxide  (cytosol)
   Genes: ERR2221358.contigs.RAST.CDS.396 and ERR2221358.contigs.RAST.CDS.391

4. 12-methyl-3-oxo-tridecanoyl-ACPNADP+ oxidoreductase, EC 1.1.1.100
   12-methyl-3-oxo-tridecanoyl-ACP + proton + Nicotinamide adenine dinucleotide phosphate - reduced <-> 12-methyl-3-hydroxy-tridecanoyl-ACP + Nicotinamide adenine dinucleotide phosphate  (cytosol)
   Genes: ERR2221358.contigs.RAST.CDS.395

5. 3-oxoacyl-[acyl-carrier-protein] synthase (n-C12:0), EC 2.3.1.41
   Decanoyl-ACP (n-C10:0ACP) + proton + Malonyl-[acyl-carrier protein] -> 3-Oxododecanoyl-[acyl-carrier protein] + acyl carrier protein + Carbon dioxide  (cytosol)
   Genes: ERR2221358.contigs.RAST.CDS.391 and ERR2221358.contigs.RAST.CDS.396

6. 3-oxoacyl-[acyl-carrier-protein] reductase (n-C12:0), EC 1.1.1.100
   3-Oxododecanoyl-[acyl-carrier protein] + proton + Nicotinamide adenine dinucleotide phosphate - reduced <-> (R)-3-Hydroxydodecanoyl-[acyl-carrier protein] + Nicotinamide adenine dinucleotide phosphate  (cytosol)
   Genes: ERR2221358.contigs.RAST.CDS.395

7. 12-methyl-tridecanoyl-ACPmalonyl-[acyl-carrier-protein] C-acyltransferase (decarboxylating), EC 2.3.1.41
   12-methyl-tridecanoyl-ACP + proton + Malonyl-[acyl-carrier protein] -> 14-methyl-3-oxo-pentadecanoyl-ACP + acyl carrier protein + Carbon dioxide  (cytosol)
   Genes: ERR2221358.contigs.RAST.CDS.391 and ERR2221358.contigs.RAST.CDS.396

8. 14-methyl-3-oxo-pentadecanoyl-ACPNADP+ oxidoreductase, EC 1.1.1.100
   14-methyl-3-oxo-pentadecanoyl-ACP + proton + Nicotinamide adenine dinucleotide phosphate - reduced <-> 14-methyl-3-hydroxy-pentadecanoyl-ACP + Nicotinamide adenine dinucleotide phosphate  (cytosol)
   Genes: ERR2221358.contigs.RAST.CDS.395

9. 3-oxoacyl-[acyl-carrier-protein] synthase (n-C14:0), EC 2.3.1.41
   Dodecanoyl-ACP (n-C12:0ACP) + proton + Malonyl-[acyl-carrier protein] -> 3-Oxotetradecanoyl-[acyl-carrier protein] + acyl carrier protein + Carbon dioxide  (cytosol)
   Genes: ERR2221358.contigs.RAST.CDS.391 and ERR2221358.contigs.RAST.CDS.396

10. 3-oxoacyl-[acyl-carrier-protein] reductase (n-C14:0), EC 1.1.1.100
   3-Oxotetradecanoyl-[acyl-carrier protein] + proton + Nicotinamide adenine dinucleotide phosphate - reduced <-> (R)-3-Hydroxytetradecanoyl-[acyl-carrier protein] + Nicotinamide adenine dinucleotide phosphate  (cytosol)
   Genes: ERR2221358.contigs.RAST.CDS.395

11. 3-oxoacyl-[acyl-carrier-protein] synthase (n-C16:0), EC 2.3.1.41
   proton + Malonyl-[acyl-carrier protein] + Myristoyl-ACP (n-C14:0ACP) -> 3-Oxohexadecanoyl-[acyl-carrier protein] + acyl carrier protein + Carbon dioxide  (cytosol)
   Genes: ERR2221358.contigs.RAST.CDS.391 and ERR2221358.contigs.RAST.CDS.396

12. 3-oxoacyl-[acyl-carrier-protein] reductase (n-C16:0), EC 1.1.1.100
   3-Oxohexadecanoyl-[acyl-carrier protein] + proton + Nicotinamide adenine dinucleotide phosphate - reduced <-> R-3-hydroxypalmitoyl-[acyl-carrier protein] + Nicotinamide adenine dinucleotide phosphate  (cytosol)
   Genes: ERR2221358.contigs.RAST.CDS.395

13. 3-oxoacyl-[acyl-carrier-protein] synthase (n-C18:0), EC 2.3.1.41
   proton + Malonyl-[acyl-carrier protein] + Palmitoyl-ACP (n-C16:0ACP) -> 3-Oxooctadecanoyl-[acyl-carrier protein] + acyl carrier protein + Carbon dioxide  (cytosol)
   Genes: ERR2221358.contigs.RAST.CDS.396 and ERR2221358.contigs.RAST.CDS.391

14. 3-oxoacyl-[acyl-carrier-protein] reductase (n-C18:0), EC 1.1.1.100
   3-Oxooctadecanoyl-[acyl-carrier protein] + proton + Nicotinamide adenine dinucleotide phosphate - reduced <-> (R)-3-Hydroxyoctadecanoyl-[acyl-carrier protein] + Nicotinamide adenine dinucleotide phosphate  (cytosol)
   Genes: ERR2221358.contigs.RAST.CDS.395

15. 2-methylpropionyl-ACPmalonyl-[acyl-carrier-protein] C-acyltransferase (decarboxylating), EC 2.3.1.41
   2-methylpropionyl-ACP,isobutyryl-ACP + proton + Malonyl-[acyl-carrier protein] -> 4-methyl-3-oxo-pentanoyl-ACP + acyl carrier protein + Carbon dioxide  (cytosol)
   Genes: ERR2221358.contigs.RAST.CDS.391 and ERR2221358.contigs.RAST.CDS.396

16. 4-methyl-3-oxo-pentanoyl-ACPNADP+ oxidoreductase, EC 1.1.1.100
   4-methyl-3-oxo-pentanoyl-ACP + proton + Nicotinamide adenine dinucleotide phosphate - reduced <-> 4-methyl-3-hydroxy-pentanoyl-ACP + Nicotinamide adenine dinucleotide phosphate  (cytosol)
   Genes: ERR2221358.contigs.RAST.CDS.395

17. 3-methylbutanoyl-ACPmalonyl-[acyl-carrier-protein] C-acyltransferase (decarboxylating), EC 2.3.1.41
   3-methylbutanoyl-ACP,isovaleryl-ACP + proton + Malonyl-[acyl-carrier protein] -> 5-methyl-3-oxo-hexanoyl-ACP + acyl carrier protein + Carbon dioxide  (cytosol)
   Genes: ERR2221358.contigs.RAST.CDS.396 and ERR2221358.contigs.RAST.CDS.391

18. 5-methyl-3-oxo-hexanoyl-ACPNADP+ oxidoreductase, EC 1.1.1.100
   5-methyl-3-oxo-hexanoyl-ACP + proton + Nicotinamide adenine dinucleotide phosphate - reduced <-> 5-methyl-3-hydroxy-hexanoyl-ACP + Nicotinamide adenine dinucleotide phosphate  (cytosol)
   Genes: ERR2221358.contigs.RAST.CDS.395

19. 5-methyl-3-hydroxy-hexanoyl-ACP hydro-lyase, EC 4.2.1.59
   5-methyl-3-hydroxy-hexanoyl-ACP -> 5-methyl-trans-hex-2-enoyl-ACP + Water  (cytosol)

20. 5mthex2eACP[c][e]:nad[c]P+ oxidoreductase (A-specific), EC 1.3.1.10
   5-methyl-trans-hex-2-enoyl-ACP + proton + Nicotinamide adenine dinucleotide phosphate - reduced -> 5-methyl-hexanoyl-ACP + Nicotinamide adenine dinucleotide phosphate  (cytosol)

21. 5-methyl-hexanoyl-ACPmalonyl-[acyl-carrier-protein] C-acyltransferase (decarboxylating), EC 2.3.1.41
   5-methyl-hexanoyl-ACP + proton + Malonyl-[acyl-carrier protein] -> 7-methyl-3-oxo-octanoyl-ACP + acyl carrier protein + Carbon dioxide  (cytosol)
   Genes: ERR2221358.contigs.RAST.CDS.391 and ERR2221358.contigs.RAST.CDS.396

22. 7-methyl-3-oxo-octanoyl-ACPNADP+ oxidoreductase, EC 1.1.1.100
   7-methyl-3-oxo-octanoyl-ACP + proton + Nicotinamide adenine dinucleotide phosphate - reduced <-> 7-methyl-3-hydroxy-octanoyl-ACP + Nicotinamide adenine dinucleotide phosphate  (cytosol)
   Genes: ERR2221358.contigs.RAST.CDS.395

23. 7-methyl-3-hydroxy-octanoyl-ACP hydro-lyase, EC 4.2.1.59
   7-methyl-3-hydroxy-octanoyl-ACP -> 7-methyl-trans-oct-2-enoyl-ACP + Water  (cytosol)

24. 7-methyl-trans-oct-2-enoyl-ACPNAD+ oxidoreductase (A-specific), EC 1.3.1.9
   7-methyl-trans-oct-2-enoyl-ACP + proton + Nicotinamide adenine dinucleotide - reduced -> 7-methyl-octanoyl-ACP + Nicotinamide adenine dinucleotide  (cytosol)

25. 7-methyl-octanoyl-ACPmalonyl-[acyl-carrier-protein] C-acyltransferase (decarboxylating), EC 2.3.1.41
   7-methyl-octanoyl-ACP + proton + Malonyl-[acyl-carrier protein] -> 9-methyl-3-oxo-decanoyl-ACP + acyl carrier protein + Carbon dioxide  (cytosol)
   Genes: ERR2221358.contigs.RAST.CDS.396 and ERR2221358.contigs.RAST.CDS.391

26. 9-methyl-3-oxo-decanoyl-ACPNADP+ oxidoreductase, EC 1.1.1.100
   9-methyl-3-oxo-decanoyl-ACP + proton + Nicotinamide adenine dinucleotide phosphate - reduced <-> 9-methyl-3-hydroxy-decanoyl-ACP + Nicotinamide adenine dinucleotide phosphate  (cytosol)
   Genes: ERR2221358.contigs.RAST.CDS.395

27. 9-methyl-3-hydroxy-decanoyl-ACP hydro-lyase, EC 4.2.1.59
   9-methyl-3-hydroxy-decanoyl-ACP -> 9-methyl-trans-dec-2-enoyl-ACP + Water  (cytosol)

28. 9-methyl-trans-dec-2-enoyl-ACPNAD+ oxidoreductase (A-specific), EC 1.3.1.9
   9-methyl-trans-dec-2-enoyl-ACP + proton + Nicotinamide adenine dinucleotide - reduced -> 9-methyl-decanoyl-ACP + Nicotinamide adenine dinucleotide  (cytosol)

29. 9-methyl-decanoyl-ACPmalonyl-[acyl-carrier-protein] C-acyltransferase (decarboxylating), EC 2.3.1.41
   9-methyl-decanoyl-ACP + proton + Malonyl-[acyl-carrier protein] -> 11-methyl-3-oxo-dodecanoyl-ACP + acyl carrier protein + Carbon dioxide  (cytosol)
   Genes: ERR2221358.contigs.RAST.CDS.391 and ERR2221358.contigs.RAST.CDS.396

30. 11-methyl-3-oxo-dodecanoyl-ACPNADP+ oxidoreductase, EC 1.1.1.100
   11-methyl-3-oxo-dodecanoyl-ACP + proton + Nicotinamide adenine dinucleotide phosphate - reduced <-> 11-methyl-3-hydroxy-dodecanoyl-ACP + Nicotinamide adenine dinucleotide phosphate  (cytosol)
   Genes: ERR2221358.contigs.RAST.CDS.395

31. 11-methyl-3-hydroxy-dodecanoyl-ACP hydro-lyase, EC 4.2.1.59
   11-methyl-3-hydroxy-dodecanoyl-ACP -> 11-methyl-trans-dodec-2-enoyl-ACP + Water  (cytosol)

32. 11mtddec2eACP[c][e]:nad[c]P+ oxidoreductase (A-specific), EC 1.3.1.10
   11-methyl-trans-dodec-2-enoyl-ACP + proton + Nicotinamide adenine dinucleotide phosphate - reduced -> 11-methyl-dodecanoyl-ACP + Nicotinamide adenine dinucleotide phosphate  (cytosol)

33. 11-methyl-dodecanoyl-ACPmalonyl-[acyl-carrier-protein] C-acyltransferase (decarboxylating), EC 2.3.1.41
   11-methyl-dodecanoyl-ACP + proton + Malonyl-[acyl-carrier protein] -> 13-methyl-3-oxo-tetra-decanoyl-ACP + acyl carrier protein + Carbon dioxide  (cytosol)
   Genes: ERR2221358.contigs.RAST.CDS.396 and ERR2221358.contigs.RAST.CDS.391

34. 13-methyl-3-oxo-tetra-decanoyl-ACPNADP+ oxidoreductase, EC 1.1.1.100
   13-methyl-3-oxo-tetra-decanoyl-ACP + proton + Nicotinamide adenine dinucleotide phosphate - reduced <-> 13-methyl-3-hydroxy-tetra-decanoyl-ACP + Nicotinamide adenine dinucleotide phosphate  (cytosol)
   Genes: ERR2221358.contigs.RAST.CDS.395

35. 13-methyl-3-hydroxy-tetra-decanoyl-ACP hydro-lyase, EC 4.2.1.59
   13-methyl-3-hydroxy-tetra-decanoyl-ACP -> 13-methyl-trans-tetra-dec-2-enoyl-ACP + Water  (cytosol)

36. 13mtmrs2eACP[c][e]:nad[c]P+ oxidoreductase (A-specific), EC 1.3.1.10
   13-methyl-trans-tetra-dec-2-enoyl-ACP + proton + Nicotinamide adenine dinucleotide phosphate - reduced -> 13-methyl-tetra-decanoyl-ACP + Nicotinamide adenine dinucleotide phosphate  (cytosol)

37. 13-methyl-tetra-decanoyl-ACPmalonyl-[acyl-carrier-protein] C-acyltransferase (decarboxylating), EC 2.3.1.41
   13-methyl-tetra-decanoyl-ACP + proton + Malonyl-[acyl-carrier protein] -> 15-methyl-3-oxo-hexa-decanoyl-ACP + acyl carrier protein + Carbon dioxide  (cytosol)
   Genes: ERR2221358.contigs.RAST.CDS.391 and ERR2221358.contigs.RAST.CDS.396

38. 15-methyl-3-oxo-hexa-decanoyl-ACPNADP+ oxidoreductase, EC 1.1.1.100
   15-methyl-3-oxo-hexa-decanoyl-ACP + proton + Nicotinamide adenine dinucleotide phosphate - reduced <-> 15-methyl-3-hydroxy-hexa-decanoyl-ACP + Nicotinamide adenine dinucleotide phosphate  (cytosol)
   Genes: ERR2221358.contigs.RAST.CDS.395

39. 15-methyl-3-hydroxy-hexa-decanoyl-ACP hydro-lyase, EC 4.2.1.59
   15-methyl-3-hydroxy-hexa-decanoyl-ACP -> 15-methyl-trans-hexa-dec-2-enoyl-ACP + Water  (cytosol)

40. 15-methyl-trans-hexa-dec-2-enoyl-ACPNAD+ oxidoreductase (A-specific), EC 1.3.1.9
   15-methyl-trans-hexa-dec-2-enoyl-ACP + proton + Nicotinamide adenine dinucleotide - reduced -> 15-methyl-hexa-decanoyl-ACP + Nicotinamide adenine dinucleotide  (cytosol)

41. 4-methyl-3-oxo-hexanoyl-ACPmalonyl-[acyl-carrier-protein] C-acyltransferase (decarboxylating), EC 2.3.1.41
   2-methylbutanoyl-ACP,2-methylbutyryl-ACP + proton + Malonyl-[acyl-carrier protein] -> 4-methyl-3-oxo-hexanoyl-ACP + acyl carrier protein + Carbon dioxide  (cytosol)
   Genes: ERR2221358.contigs.RAST.CDS.391 and ERR2221358.contigs.RAST.CDS.396

42. 4-methyl-3-oxo-hexanoyl-ACPNADP+ oxidoreductase, EC 1.1.1.100
   4-methyl-3-oxo-hexanoyl-ACP + proton + Nicotinamide adenine dinucleotide phosphate - reduced <-> 4-methyl-3-hydroxy-hexanoyl-ACP + Nicotinamide adenine dinucleotide phosphate  (cytosol)
   Genes: ERR2221358.contigs.RAST.CDS.395

43. 4-methyl-3-hydroxy-hexanoyl-ACP hydro-lyase, EC 4.2.1.59
   4-methyl-3-hydroxy-hexanoyl-ACP -> 4-methyl-trans-hex-2-enoyl-ACP + Water  (cytosol)

44. 4-methyl-trans-hex-2-enoyl-ACPNAD+ oxidoreductase (A-specific), EC 1.3.1.9
   4-methyl-trans-hex-2-enoyl-ACP + proton + Nicotinamide adenine dinucleotide - reduced -> 4-methyl-hexanoyl-ACP + Nicotinamide adenine dinucleotide  (cytosol)

45. 4-methyl-hexanoyl-ACPmalonyl-[acyl-carrier-protein] C-acyltransferase (decarboxylating), EC 2.3.1.41
   4-methyl-hexanoyl-ACP + proton + Malonyl-[acyl-carrier protein] -> 6-methyl-3-oxo-octanoyl-ACP + acyl carrier protein + Carbon dioxide  (cytosol)
   Genes: ERR2221358.contigs.RAST.CDS.391 and ERR2221358.contigs.RAST.CDS.396

46. 6-methyl-3-oxo-octanoyl-ACPNADP+ oxidoreductase, EC 1.1.1.100
   6-methyl-3-oxo-octanoyl-ACP + proton + Nicotinamide adenine dinucleotide phosphate - reduced <-> 6-methyl-3-hydroxy-octanoyl-ACP + Nicotinamide adenine dinucleotide phosphate  (cytosol)
   Genes: ERR2221358.contigs.RAST.CDS.395

47. 6-methyl-3-hydroxy-octanoyl-ACP hydro-lyase, EC 4.2.1.59
   6-methyl-3-hydroxy-octanoyl-ACP -> 6-methyl-trans-oct-2-enoyl-ACP + Water  (cytosol)

48. 6-methyl-trans-oct-2-enoyl-ACPNAD+ oxidoreductase (A-specific), EC 1.3.1.9
   6-methyl-trans-oct-2-enoyl-ACP + proton + Nicotinamide adenine dinucleotide - reduced -> 6-methyl-octanoyl-ACP + Nicotinamide adenine dinucleotide  (cytosol)

49. 6-methyl-octanoyl-ACPmalonyl-[acyl-carrier-protein] C-acyltransferase (decarboxylating), EC 2.3.1.41
   6-methyl-octanoyl-ACP + proton + Malonyl-[acyl-carrier protein] -> 8-methyl-3-oxo-decanoyl-ACP + acyl carrier protein + Carbon dioxide  (cytosol)
   Genes: ERR2221358.contigs.RAST.CDS.391 and ERR2221358.contigs.RAST.CDS.396

50. 8-methyl-3-oxo-decanoyl-ACPNADP+ oxidoreductase, EC 1.1.1.100
   8-methyl-3-oxo-decanoyl-ACP + proton + Nicotinamide adenine dinucleotide phosphate - reduced <-> 8-methyl-3-hydroxy-decanoyl-ACP + Nicotinamide adenine dinucleotide phosphate  (cytosol)
   Genes: ERR2221358.contigs.RAST.CDS.395

51. 8-methyl-3-hydroxy-decanoyl-ACP hydro-lyase, EC 4.2.1.59
   8-methyl-3-hydroxy-decanoyl-ACP -> 8-methyl-trans-dec-2-enoyl-ACP + Water  (cytosol)

52. 8-methyl-trans-dec-2-enoyl-ACPNAD+ oxidoreductase (A-specific), EC 1.3.1.9
   8-methyl-trans-dec-2-enoyl-ACP + proton + Nicotinamide adenine dinucleotide - reduced -> 8-methyl-decanoyl-ACP + Nicotinamide adenine dinucleotide  (cytosol)

53. 8-methyl-decanoyl-ACPmalonyl-[acyl-carrier-protein] C-acyltransferase (decarboxylating), EC 2.3.1.41
   8-methyl-decanoyl-ACP + proton + Malonyl-[acyl-carrier protein] -> 10-methyl-3-oxo-dodecanoyl-ACP + acyl carrier protein + Carbon dioxide  (cytosol)
   Genes: ERR2221358.contigs.RAST.CDS.396 and ERR2221358.contigs.RAST.CDS.391

54. 10-methyl-3-oxo-dodecanoyl-ACPNADP+ oxidoreductase, EC 1.1.1.100
   10-methyl-3-oxo-dodecanoyl-ACP + proton + Nicotinamide adenine dinucleotide phosphate - reduced <-> 10-methyl-3-hydroxy-dodecanoyl-ACP + Nicotinamide adenine dinucleotide phosphate  (cytosol)
   Genes: ERR2221358.contigs.RAST.CDS.395

55. 10-methyl-3-hydroxy-dodecanoyl-ACP hydro-lyase, EC 4.2.1.59
   10-methyl-3-hydroxy-dodecanoyl-ACP -> 10-methyl-trans-dodec-2-enoyl-ACP + Water  (cytosol)

56. 10mtddec2eACP[c][e]:nad[c]P+ oxidoreductase (A-specific), EC 1.3.1.10
   10-methyl-trans-dodec-2-enoyl-ACP + proton + Nicotinamide adenine dinucleotide phosphate - reduced -> 10-methyl-dodecanoyl-ACP + Nicotinamide adenine dinucleotide phosphate  (cytosol)

57. 10-methyl-dodecanoyl-ACPmalonyl-[acyl-carrier-protein] C-acyltransferase (decarboxylating), EC 2.3.1.41
   10-methyl-dodecanoyl-ACP + proton + Malonyl-[acyl-carrier protein] -> 12-methyl-3-oxo-tetra-decanoyl-ACP + acyl carrier protein + Carbon dioxide  (cytosol)
   Genes: ERR2221358.contigs.RAST.CDS.391 and ERR2221358.contigs.RAST.CDS.396

58. 12-methyl-3-oxo-tetra-decanoyl-ACPNADP+ oxidoreductase, EC 1.1.1.100
   12-methyl-3-oxo-tetra-decanoyl-ACP + proton + Nicotinamide adenine dinucleotide phosphate - reduced <-> 12-methyl-3-hydroxy-tetra-decanoyl-ACP + Nicotinamide adenine dinucleotide phosphate  (cytosol)
   Genes: ERR2221358.contigs.RAST.CDS.395

59. 12-methyl-3-hydroxy-tetra-decanoyl-ACP hydro-lyase, EC 4.2.1.59
   12-methyl-3-hydroxy-tetra-decanoyl-ACP -> 12-methyl-trans-tetra-dec-2-enoyl-ACP + Water  (cytosol)

60. 12-methyl-trans-tetra-dec-2-enoyl-ACPNAD+ oxidoreductase (A-specific), EC 1.3.1.9
   12-methyl-trans-tetra-dec-2-enoyl-ACP + proton + Nicotinamide adenine dinucleotide - reduced -> 12-methyl-tetra-decanoyl-ACP + Nicotinamide adenine dinucleotide  (cytosol)

61. 12-methyl-tetra-decanoyl-ACPmalonyl-[acyl-carrier-protein] C-acyltransferase (decarboxylating), EC 2.3.1.41
   12-methyl-tetra-decanoyl-ACP + proton + Malonyl-[acyl-carrier protein] -> 14-methyl-3-oxo-hexa-decanoyl-ACP + acyl carrier protein + Carbon dioxide  (cytosol)
   Genes: ERR2221358.contigs.RAST.CDS.396 and ERR2221358.contigs.RAST.CDS.391

62. 14-methyl-3-oxo-hexa-decanoyl-ACPNADP+ oxidoreductase, EC 1.1.1.100
   14-methyl-3-oxo-hexa-decanoyl-ACP + proton + Nicotinamide adenine dinucleotide phosphate - reduced <-> 14-methyl-3-hydroxy-hexa-decanoyl-ACP + Nicotinamide adenine dinucleotide phosphate  (cytosol)
   Genes: ERR2221358.contigs.RAST.CDS.395

63. 14-methyl-3-hydroxy-hexa-decanoyl-ACP hydro-lyase, EC 4.2.1.59
   14-methyl-3-hydroxy-hexa-decanoyl-ACP -> 14-methyl-trans-hexa-dec-2-enoyl-ACP + Water  (cytosol)

64. 14-methyl-trans-hexa-dec-2-enoyl-ACPNAD+ oxidoreductase (A-specific), EC 1.3.1.9
   14-methyl-trans-hexa-dec-2-enoyl-ACP + proton + Nicotinamide adenine dinucleotide - reduced -> 14-methyl-hexa-decanoyl-ACP + Nicotinamide adenine dinucleotide  (cytosol)

65. 4-methyl-pentanoyl-ACPmalonyl-[acyl-carrier-protein] C-acyltransferase (decarboxylating), EC 2.3.1.41
   4-methyl-pentanoyl-ACP + proton + Malonyl-[acyl-carrier protein] -> 6-methyl-3-oxo-heptanoyl-ACP + acyl carrier protein + Carbon dioxide  (cytosol)
   Genes: ERR2221358.contigs.RAST.CDS.396 and ERR2221358.contigs.RAST.CDS.391

66. 6-methyl-3-oxo-heptanoyl-ACPNADP+ oxidoreductase, EC 1.1.1.100
   6-methyl-3-oxo-heptanoyl-ACP + proton + Nicotinamide adenine dinucleotide phosphate - reduced <-> 6-methyl-3-hydroxy-heptanoyl-ACP + Nicotinamide adenine dinucleotide phosphate  (cytosol)
   Genes: ERR2221358.contigs.RAST.CDS.395

67. 3-oxoacyl-[acyl-carrier-protein] synthase (n-C6:0), EC 2.3.1.41
   Butyryl-ACP (n-C4:0ACP) + proton + Malonyl-[acyl-carrier protein] -> 3-Oxohexanoyl-[acyl-carrier protein] + acyl carrier protein + Carbon dioxide  (cytosol)
   Genes: ERR2221358.contigs.RAST.CDS.396 and ERR2221358.contigs.RAST.CDS.391

68. 3-oxoacyl-[acyl-carrier-protein] reductase (n-C6:0), EC 1.1.1.100
   3-Oxohexanoyl-[acyl-carrier protein] + proton + Nicotinamide adenine dinucleotide phosphate - reduced <-> (R)-3-Hydroxyhexanoyl-[acyl-carrier protein] + Nicotinamide adenine dinucleotide phosphate  (cytosol)
   Genes: ERR2221358.contigs.RAST.CDS.395

69. 6-methyl-heptanoyl-ACPmalonyl-[acyl-carrier-protein] C-acyltransferase (decarboxylating), EC 2.3.1.41
   6-methyl-heptanoyl-ACP + proton + Malonyl-[acyl-carrier protein] -> 8-methyl-3-oxo-nonanoyl-ACP + acyl carrier protein + Carbon dioxide  (cytosol)
   Genes: ERR2221358.contigs.RAST.CDS.396 and ERR2221358.contigs.RAST.CDS.391

70. 8-methyl-3-oxo-nonanoyl-ACPNADP+ oxidoreductase, EC 1.1.1.100
   8-methyl-3-oxo-nonanoyl-ACP + proton + Nicotinamide adenine dinucleotide phosphate - reduced <-> 8-methyl-3-hydroxy-nonanoyl-ACP + Nicotinamide adenine dinucleotide phosphate  (cytosol)
   Genes: ERR2221358.contigs.RAST.CDS.395

71. 3-oxoacyl-[acyl-carrier-protein] synthase (n-C8:0), EC 2.3.1.41
   proton + Hexanoyl-ACP (n-C6:0ACP) + Malonyl-[acyl-carrier protein] -> 3-Oxooctanoyl-[acyl-carrier protein] + acyl carrier protein + Carbon dioxide  (cytosol)
   Genes: ERR2221358.contigs.RAST.CDS.391 and ERR2221358.contigs.RAST.CDS.396

72. 3-oxoacyl-[acyl-carrier-protein] reductase (n-C8:0), EC 1.1.1.100
   3-Oxooctanoyl-[acyl-carrier protein] + proton + Nicotinamide adenine dinucleotide phosphate - reduced <-> (R)-3-Hydroxyoctanoyl-[acyl-carrier protein] + Nicotinamide adenine dinucleotide phosphate  (cytosol)
   Genes: ERR2221358.contigs.RAST.CDS.395

73. 8-methyl-nonanoyl-ACPmalonyl-[acyl-carrier-protein] C-acyltransferase (decarboxylating), EC 2.3.1.41
   8-methyl-nonanoyl-ACP + proton + Malonyl-[acyl-carrier protein] -> 10-methyl-3-oxo-undecanoyl-ACP + acyl carrier protein + Carbon dioxide  (cytosol)
   Genes: ERR2221358.contigs.RAST.CDS.396 and ERR2221358.contigs.RAST.CDS.391

74. 10-methyl-3-oxo-undecanoyl-ACPNADP+ oxidoreductase, EC 1.1.1.100
   10-methyl-3-oxo-undecanoyl-ACP + proton + Nicotinamide adenine dinucleotide phosphate - reduced <-> 10-methyl-3-hydroxy-undecanoyl-ACP + Nicotinamide adenine dinucleotide phosphate  (cytosol)
   Genes: ERR2221358.contigs.RAST.CDS.395

75. beta-ketoacyl-ACP synthase, EC 2.3.1.41
   Acetyl-ACP + proton + Malonyl-[acyl-carrier protein] -> acyl carrier protein + Acetoacetyl-ACP + Carbon dioxide  (cytosol)
   Genes: ERR2221358.contigs.RAST.CDS.396 and ERR2221358.contigs.RAST.CDS.391

76. 3-oxoacyl-[acyl-carrier-protein] reductase (n-C4:0), EC 1.1.1.100
   Acetoacetyl-ACP + proton + Nicotinamide adenine dinucleotide phosphate - reduced <-> (3R)-3-Hydroxyacyl-[acyl-carrier protein] + Nicotinamide adenine dinucleotide phosphate  (cytosol)
   Genes: ERR2221358.contigs.RAST.CDS.395

77. Fatty acid biosynthesis (n-C18:0)
   Acetoacetyl-ACP + 23 proton + 7 Malonyl-[acyl-carrier protein] + 16 Nicotinamide adenine dinucleotide phosphate - reduced -> 7 acyl carrier protein + 7 Carbon dioxide + 8 Water + 16 Nicotinamide adenine dinucleotide phosphate + Octadecanoyl-ACP (n-C18:0ACP)  (cytosol)

Subsystem: Fatty acid synthesis